Phenylalanine, tyrosine and tryptophan biosynthesis in Homo sapiens
Subsystem of blankName (saracardoso/Metabolic_Models), a genome-scale metabolic model of Homo sapiens. It holds 106 reactions and 109 genes.

1. MAR03940, EC 1.14.16.1
   O2 + phenylalanine + tetrahydrobiopterin → dihydrobiopterin + H2O + tyrosine  (cytosol)
   Genes: PAH
   Evidence: PMID 3298976, 4074362 Closed in the default model.

2. MAR06728, EC 1.14.16.2
   O2 + tetrahydrobiopterin + tyrosine → dihydrobiopterin + H2O + L-dopa  (cytosol)
   Genes: TH Closed in the default model.

3. MAR06730, EC 2.1.1.6
   L-dopa + SAM → 3-O-methyldopa + H+ + SAH  (cytosol)
   Genes: COMT or LRRC51 or TOMT
   Evidence: PMID 12075857 Closed in the default model.

4. MAR06731, EC 4.1.1.28
   H+ + L-dopa → CO2 + dopamine  (cytosol)
   Genes: DDC Closed in the default model.

5. MAR06734
   H2O + salsolinol ⇌ acetaldehyde + dopamine  (cytosol)
   Evidence: PMID 8891913, 10556560, 8891913, 10556560, 8891913, 10556560

6. MAR06765
   3-methoxytyramine + acetaldehyde → H2O + N-methylsalsolinol  (cytosol)
   Evidence: PMID 8891913, 10556560, 8891913, 8891913, 10556560, 10556560 Closed in the default model.

7. MAR06741, EC 1.14.17.1
   ascorbate + dopamine + O2 → dehydroascorbic acid + H2O + noradrenaline  (cytosol)
   Genes: DBH Closed in the default model.

8. MAR06742
   4,6,7-trihydroxy-1,2,3,4-tetrahydroisoquinoline + H2O ⇌ formaldehyde + noradrenaline  (cytosol)
   Evidence: PMID 8891913

9. MAR06743, EC 2.1.1.28
   noradrenaline + SAM → adrenaline + H+ + SAH  (cytosol)
   Genes: PNMT

10. MAR06745, EC 1.4.3.4
   adrenaline + H2O + O2 → 3,4-dihydroxymandelaldehyde + H2O2 + methylamine  (cytosol)
   Genes: MAOB or MAOA

11. MAR06753, EC 1.2.1.5
   3,4-dihydroxymandelaldehyde + H2O + NAD+ → 3,4-dihydroxymandelate + 2 H+ + NADH  (cytosol)
   Genes: ALDH3B1 or ALDH3A1 or ALDH3B2 or ALDH1A3
   Evidence: PMID 10424772, 11958479, 3466164

12. MAR06755, EC 2.1.1.6
   3,4-dihydroxymandelate + SAM → H+ + SAH + vanillylmandelate  (cytosol)
   Genes: COMT or LRRC51 or TOMT Closed in the default model.

13. MAR06754, EC 1.2.1.5
   3,4-dihydroxymandelaldehyde + H2O + NADP+ → 3,4-dihydroxymandelate + 2 H+ + NADPH  (cytosol)
   Genes: ALDH3B1 or ALDH3A1 or ALDH3B2 or ALDH1A3
   Evidence: PMID 11790142, 12604221 Closed in the default model.

14. MAR06756, EC 1.1.1.1
   3,4-dihydroxymandelaldehyde + H+ + NADH ⇌ 3,4-dihydroxyphenylethyleneglycol + NAD+  (cytosol)
   Genes: ADHFE1 or ADH6 or ADH1A or ADH7 or ADH1B or ADH5 or ADH4 or ADH1C

15. MAR06746, EC 2.1.1.6
   adrenaline + SAM → H+ + L-metanephrine + SAH  (cytosol)
   Genes: COMT or LRRC51 or TOMT

16. MAR06747, EC 1.4.3.4
   H2O + L-metanephrine + O2 → 3-methoxy-4-hydroxyphenylglycolaldehyde + H2O2 + methylamine  (cytosol)
   Genes: MAOB or MAOA Closed in the default model.

17. MAR06748, EC 1.2.1.5
   3-methoxy-4-hydroxyphenylglycolaldehyde + H2O + NAD+ → 2 H+ + NADH + vanillylmandelate  (cytosol)
   Genes: ALDH3B1 or ALDH3A1 or ALDH3B2 or ALDH1A3
   Evidence: PMID 17379813, 18621017

18. MAR06749, EC 1.2.1.5
   3-methoxy-4-hydroxyphenylglycolaldehyde + H2O + NADP+ → 2 H+ + NADPH + vanillylmandelate  (cytosol)
   Genes: ALDH3B1 or ALDH3A1 or ALDH3B2 or ALDH1A3
   Evidence: PMID 17379813, 18621017 Closed in the default model.

19. MAR06750, EC 2.1.1.6
   noradrenaline + SAM → H+ + normetanephrine + SAH  (cytosol)
   Genes: COMT or LRRC51 or TOMT

20. MAR06751, EC 1.4.3.4
   H2O + normetanephrine + O2 → 3-methoxy-4-hydroxyphenylglycolaldehyde + H+ + H2O2 + NH3  (cytosol)
   Genes: MAOB or MAOA

21. MAR06752, EC 1.4.3.4
   H2O + noradrenaline + O2 → 3,4-dihydroxymandelaldehyde + H+ + H2O2 + NH3  (cytosol)
   Genes: MAOB or MAOA

22. MAR06758, EC 1.4.3.4, 1.4.3.6, 1.4.3.21, 1.4.3.22
   dopamine + H2O + O2 → 3,4-dihydroxyphenylacetaldehyde + H+ + H2O2 + NH3  (cytosol)
   Genes: AOC1 or MAOB or AOC3 or AOC2 or MAOA

23. MAR06760, EC 1.2.1.5
   3,4-dihydroxyphenylacetaldehyde + H2O + NAD+ → 3,4-dihydroxyphenylacetate + 2 H+ + NADH  (cytosol)
   Genes: ALDH3B1 or ALDH3A1 or ALDH3B2 or ALDH1A3

24. MAR06762, EC 2.1.1.6
   3,4-dihydroxyphenylacetate + SAM → H+ + homovanillate + SAH  (cytosol)
   Genes: COMT or LRRC51 or TOMT

25. MAR06761, EC 1.2.1.5
   3,4-dihydroxyphenylacetaldehyde + H2O + NADP+ → 3,4-dihydroxyphenylacetate + 2 H+ + NADPH  (cytosol)
   Genes: ALDH3B1 or ALDH3A1 or ALDH3B2 or ALDH1A3 Closed in the default model.

26. MAR06763, EC 2.1.1.6
   dopamine + SAM → 3-methoxytyramine + H+ + SAH  (cytosol)
   Genes: COMT or LRRC51 or TOMT

27. MAR06764, EC 1.4.3.4
   3-methoxytyramine + H2O + O2 → 3-methoxy-4-hydroxyphenylacetaldehyde + H+ + H2O2 + NH3  (cytosol)
   Genes: MAOB or MAOA Closed in the default model.

28. MAR06766, EC 1.2.1.5
   3-methoxy-4-hydroxyphenylacetaldehyde + H2O + NAD+ → 2 H+ + homovanillate + NADH  (cytosol)
   Genes: ALDH3B1 or ALDH3A1 or ALDH3B2 or ALDH1A3
   Evidence: PMID 17379813, 18621017 Closed in the default model.

29. MAR06767, EC 1.2.1.5
   3-methoxy-4-hydroxyphenylacetaldehyde + H2O + NADP+ → 2 H+ + homovanillate + NADPH  (cytosol)
   Genes: ALDH3B1 or ALDH3A1 or ALDH3B2 or ALDH1A3
   Evidence: PMID 1898068 Closed in the default model.

30. MAR06808, EC 1.11.1.7
   dopamine + H2O2 → dopamine-O-quinone + 2 H2O  (cytosol)
   Genes: PRDX6 or EPX or PXDN or PXDNL or LPO
   Evidence: PMID 9164836

31. MAR06811, EC 2.5.1.18
   5-S-glutathionyl-dopamine ⇌ dopamine-O-quinone + GSH  (cytosol)
   Genes: MGST1 or GSTO2 or GSTP1 or MGST2 or GSTT2 or GSTZ1 or GSTT2B or GSTM1 or GSTM5 or GSTM3 or MGST3 or GSTO1 or HPGDS or GSTM4 or GSTA4 or GSTA3 or GSTA5 or GSTK1 or GSTM2 or GSTA1 or GSTA2
   Evidence: PMID 9164836, 10903891

32. MAR06813, EC 1.11.1.7, 1.11.1.8, 1.11.2.2
   dopamine-O-quinone + H2O2 → dopaminochrome + H+ + 2 H2O  (cytosol)
   Genes: MPO or TPO or PRDX6 or EPX or LPO

33. MAR06817, EC 1.6.5.5
   dopaminochrome + H+ + NADPH ⇌ leukoaminochrome + NADP+  (cytosol)
   Genes: CRYZ
   Evidence: PMID 9164836

34. MAR06883, EC 2.5.1.18
   5-S-glutathionyl-L-dopa ⇌ GSH + L-dopaquinone  (cytosol)
   Genes: MGST1 or GSTO2 or GSTP1 or MGST2 or GSTT2 or GSTZ1 or GSTT2B or GSTM1 or GSTM5 or GSTM3 or MGST3 or GSTO1 or HPGDS or GSTM4 or GSTA4 or GSTA3 or GSTA5 or GSTK1 or GSTM2 or GSTA1 or GSTA2
   Evidence: PMID 10903891, 10903891, 10903891, 10903891

35. MAR06875
   2-carboxy-2,3-dihydro-5,6-dihydroxyindole + H+ ⇌ L-dopaquinone  (cytosol)
   Evidence: PMID 11744399

36. MAR06876
   2-carboxy-2,3-dihydro-5,6-dihydroxyindole + L-dopaquinone → L-dopa + L-dopachrome  (cytosol)
   Evidence: PMID 11744399 Closed in the default model.

37. MAR06888, EC 5.3.3.12
   L-dopachrome → 5,6-dihydroxyindole-2-carboxylate  (cytosol)
   Genes: DCT

38. MAR06729, EC 1.14.18.1
   2 H+ + O2 + tyrosine → H2O + L-dopa  (cytosol)
   Genes: TYR Closed in the default model.

39. MAR06768, EC 2.6.1.1, 2.6.1.5, 2.6.1.57
   AKG + tyrosine → 4-hydroxyphenylpyruvate + glutamate  (cytosol)
   Genes: GOT1 or GOT2 or TAT
   Evidence: PMID 15865, 3207426, 4396841, 7719646, 7999802

40. MAR06772, EC 1.13.11.27
   4-hydroxyphenylpyruvate + O2 → CO2 + homogentisate  (cytosol)
   Genes: HPD
   Evidence: PMID 2014797, 3037254, 4627454 Closed in the default model.

41. MAR06774, EC 1.13.11.5
   homogentisate + O2 → 4-maleylacetoacetate + H+  (cytosol)
   Genes: HGD
   Evidence: PMID 7705358, 9244427

42. MAR06776, EC 5.2.1.2
   4-maleylacetoacetate → fumarylacetoacetate  (cytosol)
   Genes: GSTZ1

43. MAR06778, EC 3.7.1.2
   fumarylacetoacetate + H2O → acetoacetate + fumarate + H+  (cytosol)
   Genes: FAH
   Evidence: PMID 8364576

44. MAR06782, EC 1.1.1.222, 1.1.1.237
   4-hydroxyphenylpyruvate + H+ + NADH → 4-hydroxyphenyllactate + NAD+  (cytosol)

45. MAR06783
   4-hydroxyphenyllactate → 4-coumarate + H2O  (cytosol) Closed in the default model.

46. MAR06784, EC 6.2.1.12
   4-coumarate + ATP + CoA → 4-coumaroyl-CoA + AMP + PPi  (cytosol)

47. MAR06785
   4-coumaroyl-CoA + CoA + H2O + NAD+ → 4-hydroxybenzoyl-CoA + acetyl-CoA + H+ + NADH  (cytosol)

48. MAR06786, EC 3.1.2.23
   4-hydroxybenzoyl-CoA + H2O → 4-hydroxybenzoate + CoA + H+  (cytosol)

49. MAR04222, EC 2.6.1.7
   4-hydroxy-2-quinolinecarboxylic acid + glutamate + H2O ⇌ AKG + kynurenine  (cytosol)
   Genes: AADAT or KYAT3 or KYAT1
   Evidence: PMID 10756023, 10756023

50. MAR04244, EC 2.6.1.7
   3-hydroxy-L-kynurenine + AKG → 4-(2-amino-3-hydroxyphenyl)-2,4-dioxobutanoate + glutamate  (cytosol)
   Genes: AADAT or KYAT3 or KYAT1
   Evidence: PMID 1017797 Closed in the default model.

51. MAR04245
   4-(2-amino-3-hydroxyphenyl)-2,4-dioxobutanoate → H2O + xanthurenate  (cytosol)
   Evidence: PMID 18124509, 6027578 Closed in the default model.

52. MAR04246, EC 2.6.1.7
   3-hydroxy-L-kynurenine + AKG ⇌ glutamate + H2O + xanthurenate  (cytosol)
   Genes: AADAT or KYAT3 or KYAT1
   Evidence: PMID 10559215, 8908429

53. MAR06725, EC 2.6.1.1, 2.6.1.5, 2.6.1.57
   AKG + phenylalanine ⇌ glutamate + phenylpyruvate  (cytosol)
   Genes: GOT1 or GOT2 or TAT

54. MAR06726, EC 1.13.11.27
   O2 + phenylpyruvate → 2-hydroxyphenylacetate + CO2  (cytosol)
   Genes: HPD

55. MAR04220, EC 1.14.13.9
   3-hydroxy-L-kynurenine + H2O + NADP+ ⇌ H+ + kynurenine + NADPH + O2  (cytosol)
   Genes: KMO

56. MAR04224, EC 3.7.1.3
   H2O + kynurenine → alanine + anthranilate + H+  (cytosol)
   Genes: KYNU
   Evidence: PMID 12850267, 2243296, 2732805, 377059, 501446, 6027578, 6466295 Closed in the default model.

57. MAR06720
   2 H+ + kynurenine + UDP-glucuronate → 3-hydroxykynurenine-O-beta-D-glucoside + UDP  (cytosol)

58. MAR06721, EC 3.5.4.-
   3-hydroxykynurenine-O-beta-D-glucoside + NADH → 4-(2-amino-3-hydroxyphenyl)-4-oxobutanoic acid-O-glucoside + NAD+ + NH3  (cytosol)
   Evidence: PMID 10409626

59. MAR06770, EC 1.4.3.2
   H2O + O2 + tyrosine → 4-hydroxyphenylpyruvate + H+ + H2O2 + NH3  (cytosol)
   Genes: IL4I1
   Evidence: PMID 15865, 3207426, 4396841, 7719646, 7999802 Closed in the default model.

60. MAR06787, EC 4.1.1.28
   H+ + tyrosine → CO2 + tyramine  (cytosol)
   Genes: DDC

61. MAR06789, EC 1.4.3.4, 1.4.3.21
   H2O + O2 + tyramine → 4-hydroxyphenylacetaldehyde + H+ + H2O2 + NH3  (cytosol)
   Genes: AOC1 or MAOB or AOC3 or AOC2 or MAOA

62. MAR06790, EC 1.2.1.5
   4-hydroxyphenylacetaldehyde + H2O + NAD+ → 4-hydroxyphenylacetate + 2 H+ + NADH  (cytosol)
   Genes: ALDH3B1 or ALDH3A1 or ALDH3B2 or ALDH1A3

63. MAR06791, EC 1.2.1.5
   4-hydroxyphenylacetaldehyde + H2O + NADP+ → 4-hydroxyphenylacetate + 2 H+ + NADPH  (cytosol)
   Genes: ALDH3B1 or ALDH3A1 or ALDH3B2 or ALDH1A3 Closed in the default model.

64. MAR06874, EC 1.14.18.1
   O2 + tyrosine → H2O + L-dopaquinone  (cytosol)
   Genes: TYR Closed in the default model.

65. MAR04214, EC 1.13.11.11, 1.13.11.52
   O2 + tryptophan → L-formylkynurenine  (cytosol)
   Genes: IDO1 or TDO2 or IDO2
   Evidence: PMID 10564724, 446865, 7514170

66. MAR04216, EC 3.5.1.49, 3.5.1.9
   H2O + L-formylkynurenine → formate + H+ + kynurenine  (cytosol)
   Genes: AFMID

67. MAR04218, EC 3.7.1.3
   H2O + L-formylkynurenine → alanine + formylanthranilate + H+  (cytosol)
   Genes: KYNU
   Evidence: PMID 11354681, 162555, 17334708, 1772066

68. MAR04219, EC 3.5.1.9
   formylanthranilate + H2O → anthranilate + formate + H+  (cytosol)
   Genes: AFMID
   Evidence: PMID 4140137, 4190298

69. MAR04225, EC 3.7.1.3
   3-hydroxy-L-kynurenine + H2O → 3-hydroxyanthranilate + alanine  (cytosol)
   Genes: KYNU

70. MAR04231, EC 4.1.1.45
   2-amino-3-carboxymuconate semialdehyde + H+ → 2-aminomuconate semialdehyde + CO2  (cytosol)
   Genes: ACMSD
   Evidence: PMID 12140278

71. MAR04232
   2-aminomuconate semialdehyde ⇌ H+ + H2O + picolinic acid  (cytosol)
   Evidence: PMID 9291104

72. MAR04233, EC 1.2.1.32
   2-aminomuconate semialdehyde + H2O + NAD+ → 2-aminomuconate + 2 H+ + NADH  (cytosol) Closed in the default model.

73. MAR04235, EC 1.5.1.-
   2-aminomuconate + H2O + NADPH → 2-oxoadipate + NADP+ + NH3  (cytosol) Closed in the default model.

74. MAR04242, EC 1.3.8.6
   glutaryl-CoA + H+ + ubiquinone → CO2 + crotonyl-CoA + ubiquinol  (mitochondria)
   Genes: GCDH
   Evidence: PMID 3081514

75. MAR04243, EC 1.3.8.6
   FAD + glutaryl-CoA + H+ → CO2 + crotonyl-CoA + FADH2  (mitochondria)
   Genes: GCDH

76. MAR06707, EC 4.1.1.28
   H+ + tryptophan → CO2 + tryptamine  (cytosol)
   Genes: DDC

77. MAR06713, EC 1.4.3.4, 1.4.3.22
   H2O + O2 + tryptamine → H+ + H2O2 + indole-3-acetaldehyde + NH3  (cytosol)
   Genes: AOC1 or MAOB or MAOA

78. MAR06714, EC 1.2.1.3
   H2O + indole-3-acetaldehyde + NAD+ → 2 H+ + indoleacetate + NADH  (cytosol)
   Genes: ALDH3A2 or ALDH2 or ALDH1B1 or ALDH9A1 or ALDH7A1

79. MAR06716, EC 1.13.11.52
   5-hydroxy-L-tryptophan + O2 → 5-hydroxy-N-formylkynurenine  (cytosol)
   Genes: IDO1 or IDO2

80. MAR06717, EC 3.5.1.9
   5-hydroxy-N-formylkynurenine + H2O → 5-hydroxykynurenine + formate + H+  (cytosol)
   Genes: AFMID

81. MAR06718, EC 4.1.1.28
   5-hydroxykynurenine + H+ → 5-hydroxykynurenamine + CO2  (cytosol)
   Genes: DDC

82. MAR06719, EC 1.4.3.4
   5-hydroxykynurenamine + O2 → 4,6-dihydroxyquinoline + H+ + H2O2 + NH3  (cytosol)
   Genes: MAOB or MAOA

83. MAR06736, EC 2.1.1.6
   salsolinol + SAM → H+ + N-methylsalsolinol + SAH  (cytosol)
   Genes: COMT or LRRC51 or TOMT
   Evidence: PMID 10556560, 8891913, 10556560, 8891913, 10556560, 8891913, 10556560, 8891913 Closed in the default model.

84. MAR06738
   H2O + salsolinol-1-carboxylate → dopamine + pyruvate  (cytosol)
   Evidence: PMID 10556560, 10556560, 8891914, 8891914, 8891914, 10556560 Closed in the default model.

85. MAR06740, EC 4.1.1.28
   salsolinol-1-carboxylate → 1,2-dehydrosalsolinol + CO2 + 2 H+  (cytosol)
   Genes: DDC
   Evidence: PMID 10556560, 8891913, 10556560, 8891913, 10556560, 8891913, 10556560, 8891913 Closed in the default model.

86. MAR06807
   6,7-dihydroxy-1,2,3,4-tetrahydroisoquinoline + H2O → dopamine + formaldehyde  (cytosol)
   Evidence: PMID 8891913 Closed in the default model.

87. MAR06849, EC 1.97.1.10
   3,5-diiodo-L-thyronine + NADPH ⇌ 3-monoiodo-L-thyronine + iodide + NADP+  (endoplasmic reticulum)
   Genes: DIO2 or DIO1

88. MAR06841, EC 1.97.1.10
   3,5-diiodo-L-thyronine + iodide + NADP+ ⇌ NADPH + triiodothyronine  (endoplasmic reticulum)
   Genes: DIO2 or DIO1

89. MAR06877
   5-S-cysteinyldopa → cysteine + L-dopaquinone  (cytosol)
   Evidence: PMID 8931873, 8819121, 8819121, 8931873, 8819121, 8931873 Closed in the default model.

90. MAR07628, EC 1.11.1.7
   O2 + phenylalanine → 2-phenylacetamide + CO2 + H2O  (cytosol)
   Genes: PRDX6 or EPX or PXDN or PXDNL or LPO

91. MAR07756, EC 3.5.1.4
   2-phenylacetamide + H2O → H+ + NH3 + phenylacetate  (cytosol)
   Genes: FAAH2

92. MAR08794
   ATP + CoA + phenylacetate → AMP + phenylacetyl-CoA + PPi  (cytosol)

93. MAR08795
   glutamine + phenylacetyl-CoA → CoA + phenylacetylglutamine  (cytosol)

94. MAR08796, EC 2.3.1.13
   glycine + phenylacetyl-CoA → CoA + H+ + phenylacetylglycine  (cytosol)
   Genes: GLYAT Closed in the default model.

95. MAR08539, EC 1.14.16.1
   O2 + phenylalanine + tetrahydrobiopterin → 4alpha-hydroxytetrahydrobiopterin + tyrosine  (cytosol)
   Genes: PAH Closed in the default model.

96. MAR06826, EC 1.97.1.10, 1.97.1.11
   3,3-diiodo-L-thyronine + iodide + NADP+ → NADPH + triiodothyronine  (cytosol)
   Genes: DIO3 or DIO2 or DIO1 Closed in the default model.

97. MAR06854, EC 1.97.1.10
   iodide + NADP+ + triiodothyronine ⇌ NADPH + thyroxine  (cytosol)
   Genes: DIO2 or DIO1

98. MAR06829, EC 2.8.2.-
   3,3-diiodo-L-thyronine + PAPS → 3,3-diiodo-L-thyronine-4-O-sulfate + H+ + PAP  (cytosol)
   Genes: NDST1 or UST or CHST10 or CHST8 or SULT4A1 or CHST5 or HS6ST1 or NDST4 or CHST4 or CHST7 or HS2ST1 or CHST9 or GAL3ST2 or NDST3 or NDST2 or HS6ST2 or SULT1B1 or CHST2 or GAL3ST3 or CHST6 or HS6ST3 or GAL3ST4 or SULT1C4 or SULT1C2
   Evidence: PMID 10199779, 9463486, 8767510, 11397879, 12039030

99. MAR06831, EC 3.1.6.2
   3,3-diiodo-L-thyronine-4-O-sulfate + H2O → 3,3-diiodo-L-thyronine + H+ + sulfate  (cytosol)
   Genes: STS
   Evidence: PMID 8767510, 2765556, 7263841, 11861502, 3988241

100. MAR06834, EC 1.97.1.10
   3,3-diiodo-L-thyronine + iodide + NADP+ → NADPH + reverse triiodthyronine  (cytosol)
   Genes: DIO2 or DIO1 Closed in the default model.

101. MAR06838, EC 2.8.2.-
   PAPS + reverse triiodthyronine → 3,5,3-triiodothyronine-4-sulfate + H+ + PAP  (cytosol)
   Genes: SULT1B1 or SULT1C2
   Evidence: PMID 10199779, 9463486, 8767510, 11397879, 12039030

102. MAR06839, EC 3.1.6.2
   3,5,3-triiodothyronine-4-sulfate + H2O → H+ + reverse triiodthyronine + sulfate  (cytosol)
   Genes: STS
   Evidence: PMID 3988241, 8767510, 2765556, 7263841, 11861502

103. MAR06844, EC 2.8.2.-
   3,5-diiodo-L-thyronine + PAPS → 3,5-diiodo-L-thyronine-4-O-sulfate + H+ + PAP  (cytosol)
   Genes: SULT1B1 or SULT1C2
   Evidence: PMID 10199779, 9463486, 8767510, 11397879, 12039030

104. MAR06845, EC 3.1.6.2
   3,5-diiodo-L-thyronine-4-O-sulfate + H2O → 3,5-diiodo-L-thyronine + H+ + sulfate  (cytosol)
   Genes: STS
   Evidence: PMID 3988241, 8767510, 2765556, 7263841, 11861502

105. MAR06850, EC 2.8.2.-
   3-monoiodo-L-thyronine + PAPS → 3-monoiodo-L-thyronine-4-O-sulfate + H+ + PAP  (cytosol)
   Genes: SULT1B1 or SULT1C2
   Evidence: PMID 10199779, 9463486, 8767510, 11397879, 12039030

106. MAR06851, EC 3.1.6.2
   3-monoiodo-L-thyronine-4-O-sulfate + H2O → 3-monoiodo-L-thyronine + H+ + sulfate  (cytosol)
   Genes: STS
   Evidence: PMID 3988241, 8767510, 2765556, 7263841, 11861502